# Cardiolipin Biosynthesis CL(i-13:0/i-20:0/i-14:0/i-15:0) (SMP0059657, PW060596)

Organism: Homo sapiens
Category: Disease

## Reactions and transport
1. NADH + Dihydroxyacetone phosphate + Hydrogen Ion => NAD + Glycerol 3-phosphate; catalysed by Glycerol-3-phosphate dehydrogenase [NAD(+)], cytoplasmic (GPD1)
2. Isotridecanoyl-CoA + Glycerol 3-phosphate => Coenzyme A + LPA(i-13:0/0:0); catalysed by Glycerol-3-phosphate acyltransferase 1, mitochondrial (GPAM)
3. LPA(i-13:0/0:0) + Isoeicosanoyl-CoA => Coenzyme A + PA(i-13:0/i-20:0); catalysed by 1-acyl-sn-glycerol-3-phosphate acyltransferase epsilon (AGPAT5)
4. Cytidine triphosphate + PA(i-13:0/i-20:0) => CDP-DG(i-13:0/i-20:0) + Pyrophosphate; catalysed by Phosphatidate cytidylyltransferase 2 (CDS2); EC 2.7.7.41
5. CDP-DG(i-13:0/i-20:0) + Glycerol 3-phosphate => Cytidine monophosphate + PGP(i-13:0/i-20:0); catalysed by CDP-diacylglycerol--glycerol-3-phosphate 3-phosphatidyltransferase, mitochondrial (PGS1); EC 2.7.8.5
6. Water + PGP(i-13:0/i-20:0) => PG(i-13:0/i-20:0) + Phosphate; catalysed by Phosphatidylglycerophosphatase and protein-tyrosine phosphatase 1 (PTPMT1)
7. CDP-DG(i-14:0/i-15:0) + PG(i-13:0/i-20:0) => Cytidine monophosphate + CL(i-13:0/i-20:0/i-14:0/i-15:0); catalysed by Cardiolipin synthase (CRLS1)

## Linked pathways
Glycolysis via Dihydroxyacetone phosphate

## Proteins
Phosphatidate cytidylyltransferase 2 (CDS2, O95674); Cardiolipin synthase (CRLS1, Q9UJA2); CDP-diacylglycerol--glycerol-3-phosphate 3-phosphatidyltransferase, mitochondrial (PGS1, Q32NB8); Glycerol-3-phosphate acyltransferase 1, mitochondrial (GPAM, Q9HCL2); Glycerol-3-phosphate dehydrogenase [NAD(+)], cytoplasmic (GPD1, P21695); Phosphatidylglycerophosphatase and protein-tyrosine phosphatase 1 (PTPMT1, Q8WUK0); 1-acyl-sn-glycerol-3-phosphate acyltransferase epsilon (AGPAT5, Q9NUQ2)

## Metabolites
CDP-DG(i-13:0/i-20:0); CDP-DG(i-14:0/i-15:0); CL(i-13:0/i-20:0/i-14:0/i-15:0); Coenzyme A; Cytidine monophosphate; Cytidine triphosphate; Dihydroxyacetone phosphate; Glycerol 3-phosphate; Hydrogen Ion; Isoeicosanoyl-CoA; Isotridecanoyl-CoA; LPA(i-13:0/0:0); NAD; NADH; PA(i-13:0/i-20:0); PG(i-13:0/i-20:0); PGP(i-13:0/i-20:0); Phosphate; Pyrophosphate; Water

## Summary
Cardiolipin (CL) is an important component of the inner mitochondrial membrane where it constitutes about 20% of the total lipid composition. It is essential for the optimal function of numerous enzymes that are involved in mitochondrial energy metabolism. (Wikipedia) Cardiolipin biosynthesis occurs mainly in the mitochondria, but there also exists an alternative synthesis route for CDP-diacylglycerol that takes place in the endoplasmic reticulum. This second route may supplement this pathway. All membrane-localized enzymes are coloured dark green in the image. First, dihydroxyacetone phosphate (or glycerone phosphate) from glycolysis is used by the cytosolic enzyme glycerol-3-phosphate dehydrogenase [NAD(+)] to synthesize sn-glycerol 3-phosphate. Second, the mitochondrial outer membrane enzyme glycerol-3-phosphate acyltransferase esterifies an acyl-group to the sn-1 position of sn-glycerol 3-phosphate to form 1-acyl-sn-glycerol 3-phosphate (lysophosphatidic acid or LPA). Third, the enzyme 1-acyl-sn-glycerol-3-phosphate acyltransferase converts LPA into phosphatidic acid (PA or 1,2-diacyl-sn-glycerol 3-phosphate) by esterifying an acyl-group to the sn-2 position of the glycerol backbone. PA is then transferred to the inner mitochondrial membrane to continue cardiolipin synthesis. Fourth, magnesium-dependent phosphatidate cytidylyltransferase catalyzes the conversion of PA into CDP-diacylglycerol. Fifth, CDP-diacylglycerol--glycerol-3-phosphate 3-phosphatidyltransferase synthesizes phosphatidylglycerophosphate (PGP). Sixth, phosphatidylglycerophosphatase and protein-tyrosine phosphatase dephosphorylates PGP to form phosphatidylglycerol (PG). Last, cardiolipin synthase catalyzes the synthesis of cardiolipin by transferring a phosphatidyl group from a second CDP-diacylglycerol to PG. It requires a divalent metal cation cofactor. Newly synthesized cardiolipins undergo remodeling, a process carried out by the enzyme tafazzin. A mutated tafazzin gene disrupts this post-synthetic remodeling and causes Barth syndrome (BTHS), an X-linked human disease (PMID: 16973164). BTHS patients seem to lack acyl specificity and consequently, many potential cardiolipin species can exist (PMID: 16226238).

## References
PMID 16678169, PMID 21173190, PMID 22409430, PMID 18238778, PMID 16460752, PMID 24549054, PMID 7772607, PMID 14702039, PMID 17974005